A KEGG organism pathway
Organism: Syntrophotalea carbinolica (Prokaryotes > Bacteria > Thermodesulfobacteriota > Syntrophotalea) (part 5 of 6)
The steps and any description are KEGG's general ones. This genome's genes are matched to them by orthology.

Further reactions:
  3-Oxopropanoate <=> Acetyl-CoA. 3-Oxopropanoate + CoA + NAD+ <=> Acetyl-CoA + CO2 + NADH + H+ (R00705, EC 1.2.1.18, 1.2.1.27). Catalysed by malonate-semialdehyde dehydrogenase (acetylating) / methylmalonate-semialdehyde dehydrogenase: iolA (Pcar_2505).
  3-Oxopropanoate <=> Acetyl-CoA. 3-Oxopropanoate + CoA + NADP+ <=> Acetyl-CoA + CO2 + NADPH + H+ (R00706, EC 1.2.1.18). Catalysed by malonate-semialdehyde dehydrogenase (acetylating) / methylmalonate-semialdehyde dehydrogenase: iolA.
  1-Dephospho-KDO2-lipid A <=> 1-PEtN-KDO2-lipid A. Phosphatidylethanolamine + 1-Dephospho-KDO2-lipid A <=> Diacylglycerol + 1-PEtN-KDO2-lipid A (R12202, EC 2.7.8.43). Catalysed by lipid A ethanolaminephosphotransferase: eptA (Pcar_1724).
  L-Serine <=> Pyruvate. L-Serine <=> Pyruvate + Ammonia (R00220, EC 4.3.1.19). Catalysed by threonine dehydratase: tdcB.
  3-Aminopropanal <=> beta-Alanine. 3-Aminopropanal + NAD+ + H2O <=> beta-Alanine + NADH + H+ (R00904, EC 1.2.1.3). Catalysed by aldehyde dehydrogenase (NAD+): Pcar_1701.
  8-Amino-7-(carboxyamino)nonanoate <=> Dethiobiotin. 8-Amino-7-(carboxyamino)nonanoate + ATP <=> Dethiobiotin + ADP + Orthophosphate (R12934, EC 6.3.3.3). Catalysed by dethiobiotin synthetase: bioD.
  L-Glutamate + L-Cysteine <=> gamma-L-Glutamyl-L-cysteine. ATP + L-Glutamate + L-Cysteine <=> ADP + Orthophosphate + gamma-L-Glutamyl-L-cysteine (R00894, EC 6.3.2.2). Catalysed by glutamate---cysteine ligase: Pcar_3126.
  Decaprenol phosphate + UDP-N-acetyl-D-glucosamine <=> GlcNAc-pyrophosphoryldecaprenol. UDP-N-acetyl-D-glucosamine + Decaprenol phosphate <=> UMP + GlcNAc-pyrophosphoryldecaprenol (R12075, EC 2.7.8.35). Catalysed by UDP-GlcNAc:undecaprenyl-phosphate/decaprenyl-phosphate GlcNAc-1-phosphate transferase: Pcar_1489.
  1D-myo-Inositol 3-phosphate <=> myo-Inositol. 1D-myo-Inositol 3-phosphate + H2O <=> myo-Inositol + Orthophosphate (R01187, EC 3.1.3.25). Catalysed by myo-inositol-1(or 4)-monophosphatase: hisN (Pcar_2439).
  L-Arginine <=> Agmatine. L-Arginine <=> Agmatine + CO2 (R00566, EC 4.1.1.19). Catalysed by arginine decarboxylase: speA (Pcar_2097).
  N4-Acetylaminobutanal <=> 4-Acetamidobutanoate. N4-Acetylaminobutanal + NAD+ + H2O <=> 4-Acetamidobutanoate + NADH + H+ (R05050, EC 1.2.1.3). Catalysed by aldehyde dehydrogenase (NAD+): Pcar_1701.
  Dihydrolipoylprotein <=> Lipoylprotein. Dihydrolipoylprotein + NAD+ <=> Lipoylprotein + NADH + H+ (R03815, EC 1.8.1.4). Catalysed by dihydrolipoyl dehydrogenase: acoL, lpdA-2.
  1-Acyl-sn-glycerol 3-phosphate <=> Phosphatidate. Phosphatidate + CoA <=> 1-Acyl-sn-glycerol 3-phosphate + Acyl-CoA (R02241, EC 2.3.1.51). Catalysed by 1-acyl-sn-glycerol-3-phosphate acyltransferase: Pcar_0644, Pcar_2662.
  2,5-Dioxopentanoate <=> 2-Oxoglutarate. 2,5-Dioxopentanoate + NADP+ + H2O <=> 2-Oxoglutarate + NADPH + H+ (R00264, EC 1.2.1.3). Catalysed by aldehyde dehydrogenase (NAD+): Pcar_1701.
  Succinate semialdehyde <=> Succinate. Succinate semialdehyde + NAD+ + H2O <=> Succinate + NADH + H+ (R00713, EC 1.2.1.16). Catalysed by succinate-semialdehyde dehydrogenase / glutarate-semialdehyde dehydrogenase: gabD.
  Succinate semialdehyde <=> Succinate. Succinate semialdehyde + NADP+ + H2O <=> Succinate + NADPH + H+ (R00714, EC 1.2.1.16, 1.2.1.79). Catalysed by succinate-semialdehyde dehydrogenase / glutarate-semialdehyde dehydrogenase: gabD.
  alpha-D-Glucose 6-phosphate <=> D-Glucose 1-phosphate. D-Glucose 1-phosphate <=> alpha-D-Glucose 6-phosphate (R00959, EC 5.4.2.2). Catalysed by phosphoglucomutase: pgm.
  Fe-coproporphyrin III <=> Heme. Fe-coproporphyrin III + 2 S-Adenosyl-L-methionine <=> Heme + 2 CO2 + 2 5'-Deoxyadenosine + 2 L-Methionine (R12002, EC 1.3.98.6). Catalysed by AdoMet-dependent heme synthase: Pcar_3149.
  L-Arogenate <=> L-Phenylalanine. L-Arogenate <=> L-Phenylalanine + H2O + CO2 (R00691, EC 4.2.1.51). Catalysed by chorismate mutase / prephenate dehydratase: pheA-1.
  D-Mannose 6-phosphate <=> 3-Deoxy-D-glycero-D-galacto-non-2-ulopyranosonate 9-phosphate. Phosphoenolpyruvate + D-Mannose 6-phosphate + H2O <=> 3-Deoxy-D-glycero-D-galacto-non-2-ulopyranosonate 9-phosphate + Orthophosphate (R11439, EC 2.5.1.132). Catalysed by sialic acid synthase: neuB.
  UDP-glucuronate <=> UDP-D-xylose. UDP-glucuronate <=> UDP-D-xylose + CO2 (R01384, EC 4.1.1.35). Catalysed by UDP-glucuronate decarboxylase: Pcar_2251.
  Betaine aldehyde <=> Betaine. Betaine aldehyde + NAD+ + H2O <=> Betaine + NADH + 2 H+ (R02565, EC 1.2.1.8). Catalysed by betaine-aldehyde dehydrogenase: Pcar_1701.
  Betaine aldehyde <=> Betaine. Betaine aldehyde + NADP+ + H2O <=> Betaine + NADPH + 2 H+ (R02566, EC 1.2.1.8). Catalysed by betaine-aldehyde dehydrogenase: Pcar_1701.
  Hexadecanoic acid <=> Palmitoyl-CoA. ATP + Hexadecanoic acid + CoA <=> AMP + Palmitoyl-CoA + Diphosphate (R01280, EC 6.2.1.3). Catalysed by long-chain-fatty-acid---CoA ligase: Pcar_1619, Pcar_2648.
  Ubiquinone + NADH + H+ => Ubiquinol + NAD+. Ubiquinone + NADH + H+ + 4 H+ <=> Ubiquinol + NAD+ + 4 H+ (R11945, EC 7.1.1.2). Catalysed by NADH-quinone oxidoreductase subunit A: nuoA (Pcar_0205); NADH-quinone oxidoreductase subunit E: nuoE (Pcar_0207), hndA-4 (Pcar_0833); NADH-quinone oxidoreductase subunit F: nuoF (Pcar_0208), hndBC-4 (Pcar_0834); NADH-quinone oxidoreductase subunit G: nuoG (Pcar_0209); NADH-quinone oxidoreductase subunit H: nuoH (Pcar_0210); NADH-quinone oxidoreductase subunit I: nuoI (Pcar_0211); NADH-quinone oxidoreductase subunit J: nuoJ (Pcar_0212); NADH-quinone oxidoreductase subunit K: nuoK (Pcar_0213); NADH-quinone oxidoreductase subunit L: nuoL (Pcar_0214); NADH-quinone oxidoreductase subunit M: nuoM (Pcar_0215); NADH-quinone oxidoreductase subunit N: nuoN (Pcar_0216); NADH-quinone oxidoreductase subunit B/C/D: nuoBCD (Pcar_0206).
  D-Ribose 5-phosphate <=> 5-Phospho-alpha-D-ribose 1-diphosphate. ATP + D-Ribose 5-phosphate <=> AMP + 5-Phospho-alpha-D-ribose 1-diphosphate (R01049, EC 2.7.6.1). Catalysed by ribose-phosphate pyrophosphokinase: prsA (Pcar_2004).
  ADP + Orthophosphate <=> ATP + H2O. ATP + H2O <=> ADP + Orthophosphate (R00086, EC 3.6.1.15). Catalysed by nucleoside-triphosphatase: Pcar_0159.
  2-Oxoadipate <=> Glutaryl-CoA. 2-Oxoadipate + CoA + NAD+ <=> Glutaryl-CoA + CO2 + NADH + H+ (R01933, EC 1.2.1.-). Catalysed by dihydrolipoyl dehydrogenase: acoL, lpdA-2; 2-oxoglutarate dehydrogenase E2 component (dihydrolipoamide succinyltransferase): sucB.
  Malonyl-[acyl-carrier protein] + Hexadecanoyl-[acp] <=> 3-Oxostearoyl-[acp]. Hexadecanoyl-[acp] + Malonyl-[acyl-carrier protein] <=> 3-Oxostearoyl-[acp] + Acyl-carrier protein + CO2 (R07762, EC 2.3.1.179, 2.3.1.41). Catalysed by 3-oxoacyl-[acyl-carrier-protein] synthase I: fabF-4, fabB; 3-oxoacyl-[acyl-carrier-protein] synthase II: fabF-2, Pcar_2649, fabF-3.
  3-Oxostearoyl-[acp] <=> (3R)-3-Hydroxyoctadecanoyl-[acyl-carrier protein]. 3-Oxostearoyl-[acp] + NADPH + H+ <=> (3R)-3-Hydroxyoctadecanoyl-[acyl-carrier protein] + NADP+ (R07763, EC 1.1.1.100). Catalysed by 3-oxoacyl-[acyl-carrier protein] reductase: fabG-2, fabG-4.
  (3R)-3-Hydroxyoctadecanoyl-[acyl-carrier protein] <=> (2E)-Octadecenoyl-[acp]. (3R)-3-Hydroxyoctadecanoyl-[acyl-carrier protein] <=> (2E)-Octadecenoyl-[acp] + H2O (R07764, EC 2.3.1.-, 4.2.1.-). Catalysed by 3-hydroxyacyl-[acyl-carrier-protein] dehydratase: fabZ-2, fabZ-3.
  (2E)-Octadecenoyl-[acp] <=> Octadecanoyl-[acyl-carrier protein]. (2E)-Octadecenoyl-[acp] + NADH + H+ <=> Octadecanoyl-[acyl-carrier protein] + NAD+ (R07765, EC 1.3.1.9). Catalysed by enoyl-[acyl-carrier protein] reductase I: fabI.
  Retinol <=> Retinal. Retinol + NAD+ <=> Retinal + NADH + H+ (R02124, EC 1.1.1.1). Catalysed by alcohol dehydrogenase: Pcar_1246, Pcar_2506.
  CoA <=> Acyl-carrier protein. CoA + Apo-[acyl-carrier protein] <=> Adenosine 3',5'-bisphosphate + Acyl-carrier protein (R01625, EC 2.7.8.7). Catalysed by holo-[acyl-carrier protein] synthase: acpS (Pcar_1003).
  Acyl-carrier protein <=> Pantetheine 4'-phosphate. Acyl-carrier protein + H2O <=> Pantetheine 4'-phosphate + Apo-[acyl-carrier protein] (R01623, EC 3.1.4.14). Catalysed by acyl carrier protein phosphodiesterase: acpH (Pcar_2473).
  Pantetheine 4'-phosphate <=> Dephospho-CoA. Dephospho-CoA + H2O <=> Pantetheine 4'-phosphate + AMP (R03036, EC 3.6.1.9). Catalysed by nucleoside triphosphate diphosphatase: mazG (Pcar_1432).
  Acetoacetyl-CoA <=> (S)-3-Hydroxybutanoyl-CoA. (S)-3-Hydroxybutanoyl-CoA + NADP+ <=> Acetoacetyl-CoA + NADPH + H+ (R01976, EC 1.1.1.157). Catalysed by 3-hydroxybutyryl-CoA dehydrogenase: Pcar_0349.
  Propanoyl-CoA <=> Propanoyl phosphate. Propanoyl-CoA + Orthophosphate <=> Propanoyl phosphate + CoA (R00921, EC 2.3.1.8). Catalysed by phosphate acetyltransferase: pta-1, pta-2.
  Fumarate <=> L-Aspartate. L-Aspartate <=> Fumarate + Ammonia (R00490, EC 4.3.1.1). Catalysed by aspartate ammonia-lyase: aspA (Pcar_1630).
  L-Glutamate <=> L-Glutamine. L-Glutamine + H2O <=> L-Glutamate + Ammonia (R00256, EC 3.5.1.2, 6.3.5.5). Catalysed by carbamoyl-phosphate synthase large subunit: Pcar_1520, carB; carbamoyl-phosphate synthase small subunit: carA; phosphoribosylformylglycinamidine synthase subunit PurQ / glutaminase: purQ.
  L-Glutamate <=> D-Glutamate (R00260, EC 5.1.1.3). Catalysed by glutamate racemase: murI (Pcar_2724).
  2-Oxoglutarate <=> L-Glutamate. 2 L-Glutamate + NADP+ <=> L-Glutamine + 2-Oxoglutarate + NADPH + H+ (R00114, EC 1.4.1.13). Catalysed by glutamate synthase (NADPH) large chain: gltB, Pcar_2599, gltS; glutamate synthase (NADPH) small chain: nfnA, gltD, Pcar_2295.
  2-Oxoglutarate <=> L-Glutamate. L-Glutamate + NAD+ + H2O <=> 2-Oxoglutarate + Ammonia + NADH + H+ (R00243, EC 1.4.1.2, 1.4.1.3). Catalysed by glutamate dehydrogenase (NAD(P)+): gdhB; glutamate dehydrogenase: gdhC (Pcar_1831).
  (4R)-4-Hydroxy-2-oxoglutarate <=> L-erythro-4-Hydroxyglutamate. L-erythro-4-Hydroxyglutamate + 2-Oxoglutarate <=> (4R)-4-Hydroxy-2-oxoglutarate + L-Glutamate (R05052, EC 2.6.1.1). Catalysed by aspartate aminotransferase: aspC; aspartate aminotransferase: Pcar_1888.
  Glyoxylate <=> Glycolate. Glycolate + Acceptor <=> Glyoxylate + Reduced acceptor (R00476, EC 1.1.99.14). Catalysed by glycolate dehydrogenase FAD-linked subunit: larD; glycolate dehydrogenase iron-sulfur subunit: larF.
  Ammonia <=> Hydroxylamine. Ammonia + NAD+ + H2O <=> Hydroxylamine + NADH + H+ (R00143, EC 1.7.99.1). Catalysed by hydroxylamine reductase: hcp-1 (Pcar_0837), hcp-2 (Pcar_2872).
  Acetate <=> Acetyl-CoA. Acetyl-CoA + H2O <=> CoA + Acetate (R00227, EC 3.1.2.1). Catalysed by acetyl-CoA hydrolase: ato (Pcar_2384).
  Acetate <=> Acetyl adenylate. ATP + Acetate <=> Diphosphate + Acetyl adenylate (R00316, EC 6.2.1.1). Catalysed by acetyl-CoA synthetase: Pcar_1242.
  Acetyl adenylate <=> Acetyl-CoA. Acetyl adenylate + CoA <=> AMP + Acetyl-CoA (R00236, EC 6.2.1.1). Catalysed by acetyl-CoA synthetase: Pcar_1242.
  Acetaldehyde <=> Acetate. Acetaldehyde + NAD+ + H2O <=> Acetate + NADH + H+ (R00710, EC 1.2.1.3). Catalysed by aldehyde dehydrogenase (NAD+): Pcar_1701.
  alpha-D-Ribose 1,2-cyclic phosphate 5-phosphate <=> D-Ribose 1,5-bisphosphate. alpha-D-Ribose 1,2-cyclic phosphate 5-phosphate + H2O <=> D-Ribose 1,5-bisphosphate (R10205, EC 3.1.4.55). Catalysed by phosphoribosyl 1,2-cyclic phosphate phosphodiesterase: Pcar_0199.
  Acetyl phosphate <=> Acetate. Acetyl phosphate + H2O <=> Acetate + Orthophosphate (R00317, EC 3.6.1.7). Catalysed by acylphosphatase: Pcar_2214.
  Pyruvate <=> L-Cysteine. L-Cysteine + H2O <=> Hydrogen sulfide + Pyruvate + Ammonia (R00782, EC 4.4.1.13). Catalysed by cysteine-S-conjugate beta-lyase: Pcar_3031.
  L-Cystine <=> Thiocysteine. L-Cystine + H2O <=> Pyruvate + Ammonia + Thiocysteine (R02408, EC 4.4.1.13). Catalysed by cysteine-S-conjugate beta-lyase: Pcar_3031.
  L-Cysteate <=> 3-Sulfopyruvate. L-Cysteate + 2-Oxoglutarate <=> 3-Sulfopyruvate + L-Glutamate (R02433, EC 2.6.1.1). Catalysed by aspartate aminotransferase: aspC; aspartate aminotransferase: Pcar_1888.
  D-Alanine <=> D-Alanyl-D-alanine. ATP + 2 D-Alanine <=> ADP + Orthophosphate + D-Alanyl-D-alanine (R01150, EC 6.3.2.4). Catalysed by D-alanine-D-alanine ligase: ddl (Pcar_2199).
  3-Sulfinylpyruvate <=> 3-Sulfino-L-alanine. 3-Sulfino-L-alanine + 2-Oxoglutarate <=> 3-Sulfinylpyruvate + L-Glutamate (R02619, EC 2.6.1.1). Catalysed by aspartate aminotransferase: aspC; aspartate aminotransferase: Pcar_1888.
  L-Cysteine + [Enzyme]-cysteine <=> [Enzyme]-S-sulfanylcysteine. [Enzyme]-cysteine + L-Cysteine <=> [Enzyme]-S-sulfanylcysteine + L-Alanine (R07460, EC 2.8.1.7). Catalysed by cysteine desulfurase: nifS-1 (Pcar_0050), Pcar_1841, nifS-2 (Pcar_1860).
  Mercaptopyruvate <=> L-Cysteine. L-Cysteine + 2-Oxoglutarate <=> Mercaptopyruvate + Glutamate (R00896, EC 2.6.1.1). Catalysed by aspartate aminotransferase: aspC; aspartate aminotransferase: Pcar_1888.
  Methylglyoxal <=> Hydroxyacetone. Methylglyoxal + NADPH + H+ <=> Hydroxyacetone + NADP+ (R02528, EC 1.1.1.-). Catalysed by NADP-dependent alcohol dehydrogenase: Pcar_1700.
  Phosphoenolpyruvate <=> Pyruvate. Nucleoside triphosphate + Pyruvate <=> NDP + Phosphoenolpyruvate (R02320, EC 2.7.1.40). Catalysed by pyruvate kinase: pyk.
  Oxaloacetate <=> L-Aspartate. L-Aspartate + H2O + Oxygen <=> Oxaloacetate + Ammonia + Hydrogen peroxide (R00357, EC 1.4.3.16). Catalysed by L-aspartate oxidase: nadB.
  Glyoxylate <=> Glycolate. Glycolate + NAD+ <=> Glyoxylate + NADH + H+ (R00717, EC 1.1.1.29). Catalysed by glycerate dehydrogenase: hprA.
  2-Oxoglutarate <=> Succinyl-CoA. 2-Oxoglutarate + CoA + NAD+ <=> Succinyl-CoA + CO2 + NADH + H+ (R08549, EC 1.2.1.105). Catalysed by 2-oxoglutarate dehydrogenase E1 component: sucA; dihydrolipoyl dehydrogenase: acoL, lpdA-2; 2-oxoglutarate dehydrogenase E2 component (dihydrolipoamide succinyltransferase): sucB.
  D-Glutamate <=> D-Glutamine. D-Glutamine + H2O <=> D-Glutamate + Ammonia (R01579, EC 3.5.1.2). Catalysed by phosphoribosylformylglycinamidine synthase subunit PurQ / glutaminase: purQ.
  (S)-Methylmalonate semialdehyde <=> Propanoyl-CoA. (S)-Methylmalonate semialdehyde + CoA + NAD+ <=> Propanoyl-CoA + CO2 + NADH + H+ (R00935, EC 1.2.1.27). Catalysed by malonate-semialdehyde dehydrogenase (acetylating) / methylmalonate-semialdehyde dehydrogenase: iolA.
  (S)-Methylmalonate semialdehyde <=> Methylmalonate. (S)-Methylmalonate semialdehyde + NAD+ + H2O <=> Methylmalonate + NADH + H+ (R03869, EC 1.2.1.3). Catalysed by aldehyde dehydrogenase (NAD+): Pcar_1701.
  2-Phenylacetamide <=> Phenylacetic acid. 2-Phenylacetamide + H2O <=> Phenylacetic acid + Ammonia (R02540, EC 3.5.1.4). Catalysed by amidase: Pcar_0501.
  L-Phenylalanine <=> 2-Phenylacetamide. L-Phenylalanine + Oxygen <=> 2-Phenylacetamide + CO2 (R00698, EC 1.11.1.21). Catalysed by catalase-peroxidase: katG (Pcar_1175).
  4-Coumaryl alcohol <=> p-Hydroxyphenyl lignin (R04007, EC 1.11.1.21). Catalysed by catalase-peroxidase: katG.
  Coniferyl alcohol <=> Guaiacyl lignin (R02596, EC 1.11.1.21). Catalysed by catalase-peroxidase: katG.
  Sinapyl alcohol <=> Syringyl lignin (R03919, EC 1.11.1.21). Catalysed by catalase-peroxidase: katG.
  Itaconate <=> Itaconyl-CoA. ATP + Itaconate + CoA <=> ADP + Orthophosphate + Itaconyl-CoA (R02404, EC 6.2.1.5). Catalysed by succinyl-CoA synthetase alpha subunit: sucD; succinyl-CoA synthetase beta subunit: sucC.
  D-Fructose 6-phosphate <=> D-Fructose 1,6-bisphosphate. Diphosphate + D-Fructose 6-phosphate <=> Orthophosphate + D-Fructose 1,6-bisphosphate (R00764, EC 2.7.1.90). Catalysed by ATP-dependent phosphofructokinase / diphosphate-dependent phosphofructokinase: pfk-1, pfk-3.
  GTP <=> GMP. GTP + H2O <=> GMP + Diphosphate (R00426, EC 3.6.1.9). Catalysed by nucleoside triphosphate diphosphatase: mazG.
  GTP <=> Guanosine 3'-diphosphate 5'-triphosphate. ATP + GTP <=> AMP + Guanosine 3'-diphosphate 5'-triphosphate (R00429, EC 2.7.6.5). Catalysed by GTP diphosphokinase / guanosine-3',5'-bis(diphosphate) 3'-diphosphatase: relA-2 (Pcar_1064), relA-1 (Pcar_1287).
  Guanosine 3'-diphosphate 5'-triphosphate <=> Guanosine 3',5'-bis(diphosphate). Guanosine 3'-diphosphate 5'-triphosphate + H2O <=> Guanosine 3',5'-bis(diphosphate) + Orthophosphate (R03409, EC 3.6.1.11, 3.6.1.40). Catalysed by exopolyphosphatase / guanosine-5'-triphosphate,3'-diphosphate pyrophosphatase: gppA-1 (Pcar_1566).
  Guanosine 3',5'-bis(diphosphate) <=> GDP. Guanosine 3',5'-bis(diphosphate) + H2O <=> GDP + Diphosphate (R00336, EC 3.1.7.2). Catalysed by GTP diphosphokinase / guanosine-3',5'-bis(diphosphate) 3'-diphosphatase: relA-2, relA-1.
  GDP <=> GTP. GTP + Pyruvate <=> GDP + Phosphoenolpyruvate (R00430, EC 2.7.1.40). Catalysed by pyruvate kinase: pyk.
  Guanine <=> GMP. GMP + Diphosphate <=> Guanine + 5-Phospho-alpha-D-ribose 1-diphosphate (R01229, EC 2.4.2.8). Catalysed by hypoxanthine phosphoribosyltransferase: Pcar_2547.
  Xanthine <=> Xanthosine 5'-phosphate. Xanthosine 5'-phosphate + Diphosphate <=> Xanthine + 5-Phospho-alpha-D-ribose 1-diphosphate (R02142, EC 2.4.2.8). Catalysed by hypoxanthine phosphoribosyltransferase: Pcar_2547.
  Xanthosine 5'-phosphate <=> Xanthosine. Xanthosine 5'-phosphate + H2O <=> Xanthosine + Orthophosphate (R02719, EC 3.1.3.5). Catalysed by 5'/3'-nucleotidase: surE.
  Xanthosine <=> Xanthine. Xanthosine + Orthophosphate <=> Xanthine + alpha-D-Ribose 1-phosphate (R02297, EC 2.4.2.1). Catalysed by purine-nucleoside phosphorylase: Pcar_2018; purine/pyrimidine-nucleoside phosphorylase: Pcar_1338.
  dGTP <=> dGMP. dGTP + H2O <=> dGMP + Diphosphate (R01855, EC 3.6.1.-). Catalysed by XTP/dITP diphosphohydrolase: rdgB (Pcar_2029).
  dGTP <=> Deoxyguanosine. dGTP + H2O <=> Deoxyguanosine + Triphosphate (R01856, EC 3.1.5.1). Catalysed by dGTPase: Pcar_1638.
  Deoxyguanosine <=> dGMP. dGMP + H2O <=> Deoxyguanosine + Orthophosphate (R01968, EC 3.1.3.5). Catalysed by 5'/3'-nucleotidase: surE.
  Deoxyguanosine <=> Guanine. Deoxyguanosine + Orthophosphate <=> Guanine + 2-Deoxy-D-ribose 1-phosphate (R01969, EC 2.4.2.1). Catalysed by purine-nucleoside phosphorylase: Pcar_2018.
  GTP <=> dGTP. GTP + Formate <=> dGTP + CO2 + H2O (R11633, EC 1.1.98.6). Catalysed by ribonucleoside-triphosphate reductase (formate): nrdD1 (Pcar_2734).
  Dihydrofolate <=> Folate. Dihydrofolate + NAD+ <=> Folate + NADH + H+ (R02235, EC 1.5.1.3). Catalysed by dihydrofolate reductase: folA.
  Folate <=> Tetrahydrofolate. Tetrahydrofolate + 2 NAD+ <=> Folate + 2 NADH + 2 H+ (R00937, EC 1.5.1.3). Catalysed by dihydrofolate reductase: folA.
  Folinic acid <=> 5,10-Methenyltetrahydrofolate. ATP + Folinic acid + H+ <=> ADP + Orthophosphate + 5,10-Methenyltetrahydrofolate (R02301, EC 6.3.3.2). Catalysed by 5-formyltetrahydrofolate cyclo-ligase: Pcar_2351.
  Tetrahydrofolate <=> 10-Formyltetrahydrofolate. L-Methionyl-tRNA + 10-Formyltetrahydrofolate <=> Tetrahydrofolate + N-Formylmethionyl-tRNA (R03940, EC 2.1.2.9). Catalysed by methionyl-tRNA formyltransferase: fmt (Pcar_0244), Pcar_1117.
  Tetrahydrofolate <=> 5,10-Methenyltetrahydrofolate. 5'-Phosphoribosylglycinamide + 5,10-Methenyltetrahydrofolate + H2O <=> 5'-Phosphoribosyl-N-formylglycinamide + Tetrahydrofolate (R04326, EC 2.1.2.2). Catalysed by phosphoribosylglycinamide formyltransferase 1: purN.
  Folate <=> Tetrahydrofolate. Tetrahydrofolate + 2 NADP+ <=> Folate + 2 NADPH + 2 H+ (R00940, EC 1.5.1.3). Catalysed by dihydrofolate reductase: folA.
  Dihydrofolate <=> Folate. Dihydrofolate + NADP+ <=> Folate + NADPH + H+ (R02236, EC 1.5.1.3). Catalysed by dihydrofolate reductase: folA.
  L-Methionine <=> Methanethiol. O-Acetyl-L-homoserine + Methanethiol <=> L-Methionine + Acetate (R00651, EC 2.5.1.49). Catalysed by O-acetylhomoserine (thiol)-lyase: metY-1 (Pcar_1453), metY-2 (Pcar_1719).
  Hydrogen sulfide <=> Thiosulfate. Thiosulfate + Menaquinol <=> Sulfite + Hydrogen sulfide + Menaquinone (R10149, EC 1.8.5.5). Catalysed by thiosulfate reductase cytochrome b subunit: Pcar_1961.
  Adenylyl sulfate <=> P1,P4-Bis(5'-adenosyl)tetraphosphate. Adenylyl sulfate + ATP <=> Sulfate + P1,P4-Bis(5'-adenosyl)tetraphosphate (R01618, EC 2.7.7.53). Catalysed by ATP adenylyltransferase: Pcar_1504.
  AMP <=> Adenine. AMP + H2O <=> Adenine + D-Ribose 5-phosphate (R00182, EC 3.2.2.4). Catalysed by AMP nucleosidase: Pcar_2626.
  Adenosine <=> Adenine. Adenosine + Orthophosphate <=> Adenine + alpha-D-Ribose 1-phosphate (R01561, EC 2.4.2.1). Catalysed by purine-nucleoside phosphorylase: Pcar_2018; purine-nucleoside/S-methyl-5'-thioadenosine phosphorylase / adenosine deaminase: Pcar_2951; purine/pyrimidine-nucleoside phosphorylase: Pcar_1338.
  AMP <=> Adenine. AMP + Diphosphate <=> Adenine + 5-Phospho-alpha-D-ribose 1-diphosphate (R00190, EC 2.4.2.7). Catalysed by adenine phosphoribosyltransferase: apt (Pcar_1431).
  P1,P4-Bis(5'-adenosyl)tetraphosphate <=> ADP. ADP + ATP <=> Orthophosphate + P1,P4-Bis(5'-adenosyl)tetraphosphate (R00126, EC 2.7.7.53). Catalysed by ATP adenylyltransferase: Pcar_1504.
  ATP <=> AMP. ATP + H2O <=> AMP + Diphosphate (R00087, EC 3.6.1.9). Catalysed by nucleoside triphosphate diphosphatase: mazG.
  dATP <=> dADP. dATP + Pyruvate <=> dADP + Phosphoenolpyruvate (R01138, EC 2.7.1.40). Catalysed by pyruvate kinase: pyk.
  dADP <=> dAMP. ATP + dAMP <=> ADP + dADP (R01547, EC 2.7.4.3). Catalysed by adenylate kinase: adk.
  dAMP <=> Deoxyadenosine. dAMP + H2O <=> Deoxyadenosine + Orthophosphate (R02088, EC 3.1.3.5). Catalysed by 5'/3'-nucleotidase: surE.
  Deoxyadenosine <=> Adenine. Deoxyadenosine + Orthophosphate <=> Adenine + 2-Deoxy-D-ribose 1-phosphate (R02557, EC 2.4.2.1). Catalysed by purine-nucleoside phosphorylase: Pcar_2018.
  ATP <=> dATP. ATP + Formate <=> dATP + CO2 + H2O (R11634, EC 1.1.98.6). Catalysed by ribonucleoside-triphosphate reductase (formate): nrdD1.
  Cob(I)yrinate a,c diamide <=> Adenosyl cobyrinate a,c diamide. Cob(I)yrinate a,c diamide + ATP <=> Adenosyl cobyrinate a,c diamide + Triphosphate (R05220, EC 2.5.1.17). Catalysed by cob(I)alamin adenosyltransferase: cobA-1, cobA-2.
  1-(5'-Phosphoribosyl)-5-amino-4-imidazolecarboxamide <=> 5-Amino-4-imidazolecarboxyamide. 1-(5'-Phosphoribosyl)-5-amino-4-imidazolecarboxamide + Diphosphate <=> 5-Amino-4-imidazolecarboxyamide + 5-Phospho-alpha-D-ribose 1-diphosphate (R04378, EC 2.4.2.7). Catalysed by adenine phosphoribosyltransferase: apt.
  Hypoxanthine <=> Deoxyinosine. Deoxyinosine + Orthophosphate <=> Hypoxanthine + 2-Deoxy-D-ribose 1-phosphate (R02748, EC 2.4.2.1). Catalysed by purine-nucleoside phosphorylase: Pcar_2018.
  IMP <=> Hypoxanthine. IMP + Diphosphate <=> Hypoxanthine + 5-Phospho-alpha-D-ribose 1-diphosphate (R01132, EC 2.4.2.8). Catalysed by hypoxanthine phosphoribosyltransferase: Pcar_2547.
  Dimethylallyl diphosphate <=> tRNA containing 6-isopentenyladenosine. Dimethylallyl diphosphate + tRNA adenine <=> Diphosphate + tRNA containing 6-isopentenyladenosine (R01122, EC 2.5.1.75). Catalysed by tRNA dimethylallyltransferase: miaA-1 (Pcar_1305), miaA-2 (Pcar_3100).
  2-Oxobutanoate <=> Propanoyl-CoA. 2 Oxidized ferredoxin + 2-Oxobutanoate + CoA <=> 2 Reduced ferredoxin + Propanoyl-CoA + CO2 + 2 H+ (R01199, EC 1.2.7.1). Catalysed by pyruvate ferredoxin oxidoreductase alpha subunit: Pcar_1239; pyruvate ferredoxin oxidoreductase beta subunit: Pcar_1240; pyruvate ferredoxin oxidoreductase gamma subunit: Pcar_1238.
  D-Fructose 1-phosphate <=> Glycerone phosphate. D-Fructose 1-phosphate <=> Glycerone phosphate + D-Glyceraldehyde (R02568, EC 4.1.2.13). Catalysed by fructose-bisphosphate aldolase, class II: fba; fructose-bisphosphate aldolase, class I: fbaB.
  D-Mannose <=> D-Mannose 6-phosphate. Protein N(pi)-phospho-L-histidine + D-Mannose <=> Protein histidine + D-Mannose 6-phosphate (R02630, EC 2.7.1.191). Catalysed by mannose PTS system EIIA component: Pcar_1934.
  beta-D-Glucose <=> beta-D-Glucose 6-phosphate. ATP + beta-D-Glucose <=> ADP + beta-D-Glucose 6-phosphate (R01600, EC 2.7.1.2). Catalysed by glucokinase: Pcar_1507.
  CTP <=> CMP. CTP + H2O <=> CMP + Diphosphate (R00515, EC 3.6.1.9, 3.6.1.-). Catalysed by nucleoside triphosphate diphosphatase: mazG; nucleoside triphosphate pyrophosphatase: maf-1 (Pcar_0404).
  CMP <=> Cytidine. CMP + H2O <=> Cytidine + Orthophosphate (R00511, EC 3.1.3.5). Catalysed by 5'/3'-nucleotidase: surE.
  Cytidine <=> Uridine. Cytidine + H2O <=> Uridine + Ammonia (R01878, EC 3.5.4.5). Catalysed by cytidine deaminase: cdd (Pcar_2536).
  Cytidine <=> Cytosine. Cytidine + Orthophosphate <=> Cytosine + alpha-D-Ribose 1-phosphate (R02296, EC 2.4.2.2). Catalysed by purine/pyrimidine-nucleoside phosphorylase: Pcar_1338.
  CDP <=> CMP. ATP + CMP <=> ADP + CDP (R00512, EC 2.7.4.25). Catalysed by CMP/dCMP kinase: cmk (Pcar_1884).
  dUDP <=> dUMP. ATP + dUMP <=> ADP + dUDP (R02098, EC 2.7.4.9). Catalysed by dTMP kinase: tmk.
  dUMP <=> dCMP. dCMP + H2O <=> dUMP + Ammonia (R01663, EC 3.5.4.12). Catalysed by dCMP deaminase: Pcar_1443.
  dUTP <=> UTP. UTP + Formate <=> dUTP + CO2 + H2O (R11635, EC 1.1.98.6). Catalysed by ribonucleoside-triphosphate reductase (formate): nrdD1.
  CTP <=> dCTP. CTP + Formate <=> dCTP + CO2 + H2O (R11636, EC 1.1.98.6). Catalysed by ribonucleoside-triphosphate reductase (formate): nrdD1.
  L-Lysine <=> (3S)-3,6-Diaminohexanoate (R00461, EC 5.4.3.2). Catalysed by lysine 2,3-aminomutase: ablA (Pcar_1401), Pcar_2387, yjeK (Pcar_2520).
  (S)-5-Amino-3-oxohexanoic acid <=> L-3-Aminobutyryl-CoA. (S)-5-Amino-3-oxohexanoic acid + Acetyl-CoA <=> L-3-Aminobutyryl-CoA + Acetoacetate (R10564, EC 2.3.1.247). Catalysed by 3-keto-5-aminohexanoate cleavage enzyme: Pcar_2907.
  L-Serine <=> 5,10-Methylenetetrahydromethanopterin. L-Serine + 5,6,7,8-Tetrahydromethanopterin <=> 5,10-Methylenetetrahydromethanopterin + Glycine + H2O (R09099, EC 2.1.2.1). Catalysed by glycine hydroxymethyltransferase: glyA.
  Chitobiose <=> N-Acetyl-D-glucosamine. Chitobiose + H2O <=> 2 N-Acetyl-D-glucosamine (R00022, EC 3.2.1.52). Catalysed by beta-N-acetylhexosaminidase: Pcar_1318.
  Uroporphyrinogen I <=> Coproporphyrinogen I. Uroporphyrinogen I <=> Coproporphyrinogen I + 4 CO2 (R04972, EC 4.1.1.37). Catalysed by uroporphyrinogen decarboxylase: hemE.
  Heme <=> Heme O. Heme + H2O + trans,trans-Farnesyl diphosphate <=> Heme O + Diphosphate (R07411, EC 2.5.1.141). Catalysed by heme o synthase: ctaB (Pcar_2530).
  Hydroxyproline <=> L-1-Pyrroline-3-hydroxy-5-carboxylate. Hydroxyproline + NAD+ <=> L-1-Pyrroline-3-hydroxy-5-carboxylate + NADH + H+ (R03291, EC 1.5.1.2). Catalysed by pyrroline-5-carboxylate reductase: proC.
  Hydroxyproline <=> L-1-Pyrroline-3-hydroxy-5-carboxylate. Hydroxyproline + NADP+ <=> L-1-Pyrroline-3-hydroxy-5-carboxylate + NADPH + H+ (R03293, EC 1.5.1.2). Catalysed by pyrroline-5-carboxylate reductase: proC.
  alpha-D-Ribose 1-phosphate <=> D-Ribose 5-phosphate (R01057, EC 5.4.2.2, 5.4.2.7). Catalysed by phosphoglucomutase: pgm; phosphopentomutase: deoB (Pcar_2320).
  UMP <=> UTP. UTP + H2O <=> UMP + Diphosphate (R00662, EC 3.6.1.9, 3.6.1.-). Catalysed by nucleoside triphosphate diphosphatase: mazG; nucleoside triphosphate pyrophosphatase: maf-1; UTP pyrophosphatase: Pcar_3023.
  UMP <=> Uridine. UMP + H2O <=> Uridine + Orthophosphate (R00963, EC 3.1.3.5). Catalysed by 5'/3'-nucleotidase: surE.
  UMP <=> Uracil. UMP + Diphosphate <=> Uracil + 5-Phospho-alpha-D-ribose 1-diphosphate (R00966, EC 2.4.2.9). Catalysed by pyrimidine operon attenuation protein / uracil phosphoribosyltransferase: pyrR (Pcar_1616).
  Thiamin diphosphate <=> Thiamin monophosphate. Thiamin diphosphate + H2O <=> Thiamin monophosphate + Orthophosphate (R00615, EC 3.6.1.15, 3.6.1.-). Catalysed by nucleoside-triphosphatase: Pcar_0159; ribosome biogenesis GTPase / thiamine phosphate phosphatase: rsgA.
  Thiamin diphosphate <=> Thiamin triphosphate. Thiamin diphosphate + ADP <=> Thiamin triphosphate + AMP (R11319, EC 2.7.4.3). Catalysed by adenylate kinase: adk.
  Inositol 1-phosphate <=> myo-Inositol. Inositol 1-phosphate + H2O <=> myo-Inositol + Orthophosphate (R01185, EC 3.1.3.25). Catalysed by myo-inositol-1(or 4)-monophosphatase: hisN.
  2-Polyprenyl-6-methoxy-1,4-benzoquinone <=> 2-Polyprenyl-3-methyl-6-methoxy-1,4-benzoquinone. 2-Polyprenyl-6-methoxy-1,4-benzoquinone + S-Adenosyl-L-methionine <=> 2-Polyprenyl-3-methyl-6-methoxy-1,4-benzoquinone + S-Adenosyl-L-homocysteine (R08774). Catalysed by demethylmenaquinone methyltransferase / 2-methoxy-6-polyprenyl-1,4-benzoquinol methylase: Pcar_2359.
  Links Ubiquinol and Ubiquinone. 2 Ubiquinol + Oxygen + 4 H+ <=> 2 Ubiquinone + 2 H2O + 4 H+ (R11325, EC 7.1.1.7). Catalysed by cytochrome bd ubiquinol oxidase subunit I: cydA (Pcar_3091); cytochrome bd ubiquinol oxidase subunit II: cydB (Pcar_3092).
  meso-2,6-Diaminoheptanedioate <=> UDP-N-acetylmuramoyl-L-alanyl-gamma-D-glutamyl-meso-2,6-diaminopimelate. ATP + UDP-N-acetylmuramoyl-L-alanyl-D-glutamate + meso-2,6-Diaminoheptanedioate <=> ADP + Orthophosphate + UDP-N-acetylmuramoyl-L-alanyl-gamma-D-glutamyl-meso-2,6-diaminopimelate (R02788, EC 6.3.2.13). Catalysed by UDP-N-acetylmuramoyl-L-alanyl-D-glutamate--2,6-diaminopimelate ligase: murE (Pcar_2207).
  UDP-N-acetylmuramoyl-L-alanyl-gamma-D-glutamyl-meso-2,6-diaminopimelate <=> UDP-N-acetylmuramoyl-L-alanyl-D-glutamyl-6-carboxy-L-lysyl-D-alanyl-D-alanine. ATP + UDP-N-acetylmuramoyl-L-alanyl-gamma-D-glutamyl-meso-2,6-diaminopimelate + D-Alanyl-D-alanine <=> ADP + Orthophosphate + UDP-N-acetylmuramoyl-L-alanyl-D-glutamyl-6-carboxy-L-lysyl-D-alanyl-D-alanine (R04617, EC 6.3.2.10). Catalysed by UDP-N-acetylmuramoyl-tripeptide--D-alanyl-D-alanine ligase: Pcar_0169, murF (Pcar_2206).
  UDP-N-acetylmuramoyl-L-alanyl-D-glutamyl-6-carboxy-L-lysyl-D-alanyl-D-alanine <=> Undecaprenyl-diphospho-N-acetylmuramoyl-L-alanyl-D-glutamyl-meso-2,6-diaminopimeloyl-D-alanyl-D-alanine. UDP-N-acetylmuramoyl-L-alanyl-D-glutamyl-6-carboxy-L-lysyl-D-alanyl-D-alanine + di-trans,poly-cis-Undecaprenyl phosphate <=> UMP + Undecaprenyl-diphospho-N-acetylmuramoyl-L-alanyl-D-glutamyl-meso-2,6-diaminopimeloyl-D-alanyl-D-alanine (R05630, EC 2.7.8.13). Catalysed by phospho-N-acetylmuramoyl-pentapeptide-transferase: mraY (Pcar_2205).
  Undecaprenyl-diphospho-N-acetylmuramoyl-L-alanyl-D-glutamyl-meso-2,6-diaminopimeloyl-D-alanyl-D-alanine <=> Undecaprenyl-diphospho-N-acetylmuramoyl-(N-acetylglucosamine)-L-alanyl-D-glutamyl-meso-2,6-diaminopimeloyl-D-alanyl-D-alanine. Undecaprenyl-diphospho-N-acetylmuramoyl-L-alanyl-D-glutamyl-meso-2,6-diaminopimeloyl-D-alanyl-D-alanine + UDP-N-acetyl-alpha-D-glucosamine <=> Undecaprenyl-diphospho-N-acetylmuramoyl-(N-acetylglucosamine)-L-alanyl-D-glutamyl-meso-2,6-diaminopimeloyl-D-alanyl-D-alanine + UDP (R05032, EC 2.4.1.227). Catalysed by UDP-N-acetylglucosamine--N-acetylmuramyl-(pentapeptide) pyrophosphoryl-undecaprenol N-acetylglucosamine transferase: murG (Pcar_2202).
  UDP-glucose <=> D-Glucose 1-phosphate. UDP-glucose + H2O <=> UMP + D-Glucose 1-phosphate (R00287, EC 3.6.1.9). Catalysed by nucleoside triphosphate diphosphatase: mazG.
  D-Glucose + ADP-glucose <=> alpha,alpha-Trehalose. ADP-glucose + D-Glucose <=> alpha,alpha-Trehalose + ADP (R08946, EC 2.4.1.245). Catalysed by trehalose synthase: treT (Pcar_3111).

This pathway is Metabolic pathways - Syntrophotalea carbinolica.
KEGG pathway pca01100
